# Purine metabolism - Coxiella burnetii CbuG_Q212
KEGG pathway cbg00230
Organism: Coxiella burnetii CbuG_Q212 (Prokaryotes > Bacteria > other Gammaproteobacteria > Coxiella)
Genes are placed on KEGG's reference pathway by orthology. The organism may not use every step.
Class: Metabolism > Nucleotide metabolism

[Guanine ribonucleotide biosynthesis, IMP => GDP,GTP (module M00050, complete in this genome)]
1) IMP => Xanthosine 5'-phosphate. IMP + NAD+ + H2O <=> Xanthosine 5'-phosphate + NADH + H+ (R01130, EC 1.1.1.205). Catalysed by IMP dehydrogenase: guaB (CbuG_0666).
2) Xanthosine 5'-phosphate => GMP. ATP + Xanthosine 5'-phosphate + Ammonia <=> AMP + Diphosphate + GMP (R01230, EC 6.3.5.2). Catalysed by GMP synthase (glutamine-hydrolysing): guaA (CbuG_0667), CbuG_1232. Alternatively: ATP + Xanthosine 5'-phosphate + L-Glutamine + H2O <=> AMP + Diphosphate + GMP + L-Glutamate (R01231, EC 6.3.5.2). Catalysed by GMP synthase (glutamine-hydrolysing): guaA, CbuG_1232.
3) GMP <=> GDP. ATP + GMP <=> ADP + GDP (R00332, EC 2.7.4.8). Catalysed by guanylate kinase: gmk (CbuG_1704).
4) GDP <=> GTP. ATP + GDP <=> ADP + GTP (R00330, EC 2.7.4.6). Catalysed by nucleoside-diphosphate kinase: ndk (CbuG_0754).

[Adenine ribonucleotide biosynthesis, IMP => ADP,ATP (module M00049, complete in this genome)]
1) IMP => N6-(1,2-Dicarboxyethyl)-AMP. GTP + IMP + L-Aspartate <=> GDP + Orthophosphate + N6-(1,2-Dicarboxyethyl)-AMP (R01135, EC 6.3.4.4). Catalysed by adenylosuccinate synthase: purA (CbuG_1009).
2) N6-(1,2-Dicarboxyethyl)-AMP => AMP. N6-(1,2-Dicarboxyethyl)-AMP <=> Fumarate + AMP (R01083, EC 4.3.2.2). Catalysed by adenylosuccinate lyase: purB (CbuG_1177).
3) AMP <=> ADP. ATP + AMP <=> 2 ADP (R00127, EC 2.7.4.3). Catalysed by adenylate kinase: adk (CbuG_1557).
4) ADP <=> ATP. ATP + NDP <=> ADP + Nucleoside triphosphate (R00331, EC 2.7.4.6). Catalysed by nucleoside-diphosphate kinase: ndk.

[Deoxyribonucleotide biosynthesis, ADP/GDP/CDP/UDP => dATP/dGTP/dCTP/dUTP (module M00053, complete in this genome)]
1) ADP => dADP. dADP + Thioredoxin disulfide + H2O <=> Thioredoxin + ADP (R02017, EC 1.17.4.1). Catalysed by ribonucleoside-diphosphate reductase alpha chain: nrdA (CbuG_0457); ribonucleoside-diphosphate reductase beta chain: nrdB (CbuG_0456).
2) dADP <=> dATP. ATP + dADP <=> ADP + dATP (R01137, EC 2.7.4.6). Catalysed by nucleoside-diphosphate kinase: ndk.
3) New starting compound: GDP => dGDP. dGDP + Thioredoxin disulfide + H2O <=> GDP + Thioredoxin (R02019, EC 1.17.4.1). Catalysed by ribonucleoside-diphosphate reductase alpha chain: nrdA; ribonucleoside-diphosphate reductase beta chain: nrdB.
4) dGDP <=> dGTP. ATP + dGDP <=> ADP + dGTP (R01857, EC 2.7.4.6). Catalysed by nucleoside-diphosphate kinase: ndk.
5) New starting compound: CDP => dCDP. dCDP + Thioredoxin disulfide + H2O <=> Thioredoxin + CDP (R02024, EC 1.17.4.1). Catalysed by ribonucleoside-diphosphate reductase alpha chain: nrdA; ribonucleoside-diphosphate reductase beta chain: nrdB.
6) dCDP => dCTP. ATP + dCDP <=> ADP + dCTP (R02326, EC 2.7.4.6). Catalysed by nucleoside-diphosphate kinase: ndk.
7) New starting compound: UDP => dUDP. dUDP + Thioredoxin disulfide + H2O <=> Thioredoxin + UDP (R02018, EC 1.17.4.1). Catalysed by ribonucleoside-diphosphate reductase alpha chain: nrdA; ribonucleoside-diphosphate reductase beta chain: nrdB.
8) dUDP => dUTP. ATP + dUDP <=> ADP + dUTP (R02331, EC 2.7.4.6). Catalysed by nucleoside-diphosphate kinase: ndk.

[De novo purine biosynthesis, PRPP + glutamine => IMP (module M00048, partly present)]
1) 5-Phospho-alpha-D-ribose 1-diphosphate + L-Glutamine => 5-Phosphoribosylamine. 5-Phosphoribosylamine + Diphosphate + L-Glutamate <=> L-Glutamine + 5-Phospho-alpha-D-ribose 1-diphosphate + H2O (R01072, EC 2.4.2.14). Catalysed by amidophosphoribosyltransferase: purF (CbuG_1105).
2) 5-Phosphoribosylamine => 5'-Phosphoribosylglycinamide. ATP + 5-Phosphoribosylamine + Glycine <=> ADP + Orthophosphate + 5'-Phosphoribosylglycinamide (R04144, EC 6.3.4.13). Catalysed by phosphoribosylamine---glycine ligase: purD (CbuG_1678).
3) 5'-Phosphoribosylglycinamide => 5'-Phosphoribosyl-N-formylglycinamide. 10-Formyltetrahydrofolate + 5'-Phosphoribosylglycinamide <=> Tetrahydrofolate + 5'-Phosphoribosyl-N-formylglycinamide (R04325, EC 2.1.2.2). Catalysed by phosphoribosylglycinamide formyltransferase 1: purN (CbuG_0118).
4) 5'-Phosphoribosyl-N-formylglycinamide => 2-(Formamido)-N1-(5'-phosphoribosyl)acetamidine. ATP + 5'-Phosphoribosyl-N-formylglycinamide + L-Glutamine + H2O <=> ADP + Orthophosphate + 2-(Formamido)-N1-(5'-phosphoribosyl)acetamidine + L-Glutamate (R04463, EC 6.3.5.3). Catalysed by phosphoribosylformylglycinamidine synthase: purL (CbuG_1372).
5) 2-(Formamido)-N1-(5'-phosphoribosyl)acetamidine => Aminoimidazole ribotide. ATP + 2-(Formamido)-N1-(5'-phosphoribosyl)acetamidine <=> ADP + Orthophosphate + Aminoimidazole ribotide (R04208, EC 6.3.3.1). Catalysed by phosphoribosylformylglycinamidine cyclo-ligase: purM (CbuG_0117).
6) Aminoimidazole ribotide => 5-Carboxyamino-1-(5-phospho-D-ribosyl)imidazole. Reaction R07404. No gene is listed for this step.
7) 5-Carboxyamino-1-(5-phospho-D-ribosyl)imidazole <=> 1-(5-Phospho-D-ribosyl)-5-amino-4-imidazolecarboxylate (R07405, EC 5.4.99.18). Catalysed by 5-(carboxyamino)imidazole ribonucleotide mutase: purE (CbuG_2010).
8) 1-(5-Phospho-D-ribosyl)-5-amino-4-imidazolecarboxylate <=> 1-(5'-Phosphoribosyl)-5-amino-4-(N-succinocarboxamide)-imidazole. ATP + 1-(5-Phospho-D-ribosyl)-5-amino-4-imidazolecarboxylate + L-Aspartate <=> ADP + Orthophosphate + 1-(5'-Phosphoribosyl)-5-amino-4-(N-succinocarboxamide)-imidazole (R04591, EC 6.3.2.6). Catalysed by phosphoribosylaminoimidazole-succinocarboxamide synthase: purC (CbuG_0790).
9) 1-(5'-Phosphoribosyl)-5-amino-4-(N-succinocarboxamide)-imidazole <=> 1-(5'-Phosphoribosyl)-5-amino-4-imidazolecarboxamide. 1-(5'-Phosphoribosyl)-5-amino-4-(N-succinocarboxamide)-imidazole <=> Fumarate + 1-(5'-Phosphoribosyl)-5-amino-4-imidazolecarboxamide (R04559, EC 4.3.2.2). Catalysed by adenylosuccinate lyase: purB.
10) 1-(5'-Phosphoribosyl)-5-amino-4-imidazolecarboxamide => 1-(5'-Phosphoribosyl)-5-formamido-4-imidazolecarboxamide. 10-Formyltetrahydrofolate + 1-(5'-Phosphoribosyl)-5-amino-4-imidazolecarboxamide <=> Tetrahydrofolate + 1-(5'-Phosphoribosyl)-5-formamido-4-imidazolecarboxamide (R04560, EC 2.1.2.3). Catalysed by phosphoribosylaminoimidazolecarboxamide formyltransferase / IMP cyclohydrolase: purH (CbuG_1670).
11) 1-(5'-Phosphoribosyl)-5-formamido-4-imidazolecarboxamide <=> IMP. IMP + H2O <=> 1-(5'-Phosphoribosyl)-5-formamido-4-imidazolecarboxamide (R01127, EC 3.5.4.10). Catalysed by phosphoribosylaminoimidazolecarboxamide formyltransferase / IMP cyclohydrolase: purH.

[Adenine ribonucleotide degradation, AMP => Urate (module M00958, partly present)]
1) AMP => IMP. Reaction R00181. No gene is listed for this step.
2) IMP => Inosine. IMP + H2O <=> Inosine + Orthophosphate (R01126, EC 3.1.3.5). Catalysed by 5'-nucleotidase: CbuG_0777; 5'/3'-nucleotidase: surE (CbuG_0349).
3) From the substrate of step 1: AMP => Adenosine. AMP + H2O <=> Adenosine + Orthophosphate (R00183, EC 3.1.3.5). Catalysed by 5'-nucleotidase: CbuG_0777; 5'/3'-nucleotidase: surE.
4) Adenosine => Inosine. Adenosine + H2O <=> Inosine + Ammonia (R01560, EC 3.5.4.4). Catalysed by purine-nucleoside/S-methyl-5'-thioadenosine phosphorylase / adenosine deaminase: CbuG_1246.
5) Inosine <=> Hypoxanthine. Inosine + Orthophosphate <=> Hypoxanthine + alpha-D-Ribose 1-phosphate (R01863, EC 2.4.2.1). Catalysed by purine-nucleoside phosphorylase: xapA (CbuG_0284); purine-nucleoside/S-methyl-5'-thioadenosine phosphorylase / adenosine deaminase: CbuG_1246.
6) Hypoxanthine => Xanthine. Reaction R01768 or R01769. No gene is listed for this step.
7) Xanthine => Urate. Reaction R02103 or R02107. No gene is listed for this step.

[Guanine ribonucleotide degradation, GMP => Urate (module M00959, partly present)]
1) GMP => Guanosine. GMP + H2O <=> Guanosine + Orthophosphate (R01227, EC 3.1.3.5). Catalysed by 5'-nucleotidase: CbuG_0777; 5'/3'-nucleotidase: surE.
2) Guanosine <=> Guanine. Guanosine + Orthophosphate <=> Guanine + alpha-D-Ribose 1-phosphate (R02147, EC 2.4.2.1). Catalysed by purine-nucleoside phosphorylase: xapA; purine-nucleoside/S-methyl-5'-thioadenosine phosphorylase / adenosine deaminase: CbuG_1246.
3) Guanine => Xanthine. Guanine + H2O <=> Xanthine + Ammonia (R01676, EC 3.5.4.3). Catalysed by guanine deaminase: CbuG_0637.
4) Xanthine => Urate. Reaction R02103 or R02107. No gene is listed for this step.

[Further reactions]
D-Ribose 5-phosphate => 5-Phospho-alpha-D-ribose 1-diphosphate. ATP + D-Ribose 5-phosphate <=> AMP + 5-Phospho-alpha-D-ribose 1-diphosphate (R01049, EC 2.7.6.1). Catalysed by ribose-phosphate pyrophosphokinase: prs (CbuG_0204).
Hypoxanthine => IMP. IMP + Diphosphate <=> Hypoxanthine + 5-Phospho-alpha-D-ribose 1-diphosphate (R01132, EC 2.4.2.8). Catalysed by hypoxanthine phosphoribosyltransferase: CbuG_0930.
Adenine <=> Deoxyadenosine. Deoxyadenosine + Orthophosphate <=> Adenine + 2-Deoxy-D-ribose 1-phosphate (R02557, EC 2.4.2.1). Catalysed by purine-nucleoside phosphorylase: xapA.
dAMP <=> dADP. ATP + dAMP <=> ADP + dADP (R01547, EC 2.7.4.3). Catalysed by adenylate kinase: adk.
dAMP <=> Deoxyadenosine. dAMP + H2O <=> Deoxyadenosine + Orthophosphate (R02088, EC 3.1.3.5). Catalysed by 5'-nucleotidase: CbuG_0777; 5'/3'-nucleotidase: surE.
Deoxyinosine <=> Hypoxanthine. Deoxyinosine + Orthophosphate <=> Hypoxanthine + 2-Deoxy-D-ribose 1-phosphate (R02748, EC 2.4.2.1). Catalysed by purine-nucleoside phosphorylase: xapA.
Adenosine <=> Adenine. Adenosine + Orthophosphate <=> Adenine + alpha-D-Ribose 1-phosphate (R01561, EC 2.4.2.1). Catalysed by purine-nucleoside phosphorylase: xapA; purine-nucleoside/S-methyl-5'-thioadenosine phosphorylase / adenosine deaminase: CbuG_1246.
Xanthine => Xanthosine 5'-phosphate. Xanthosine 5'-phosphate + Diphosphate <=> Xanthine + 5-Phospho-alpha-D-ribose 1-diphosphate (R02142, EC 2.4.2.8). Catalysed by hypoxanthine phosphoribosyltransferase: CbuG_0930.
Xanthosine 5'-phosphate => Xanthosine. Xanthosine 5'-phosphate + H2O <=> Xanthosine + Orthophosphate (R02719, EC 3.1.3.5). Catalysed by 5'-nucleotidase: CbuG_0777; 5'/3'-nucleotidase: surE.
Xanthosine <=> Xanthine. Xanthosine + Orthophosphate <=> Xanthine + alpha-D-Ribose 1-phosphate (R02297, EC 2.4.2.1). Catalysed by purine-nucleoside phosphorylase: xapA.
P1,P4-Bis(5'-adenosyl)tetraphosphate => ADP. P1,P4-Bis(5'-adenosyl)tetraphosphate + H2O <=> 2 ADP (R00125, EC 3.6.1.41). Catalysed by bis(5'-nucleosyl)-tetraphosphatase (symmetrical): apaH (CbuG_1994).
3',5'-Cyclic AMP => AMP. 3',5'-Cyclic AMP + H2O <=> AMP (R00191, EC 3.1.4.17). Catalysed by 3',5'-cyclic-nucleotide phosphodiesterase: cpdP (CbuG_1562).
Guanine => GMP. GMP + Diphosphate <=> Guanine + 5-Phospho-alpha-D-ribose 1-diphosphate (R01229, EC 2.4.2.8). Catalysed by hypoxanthine phosphoribosyltransferase: CbuG_0930.
dGTP => dGMP. dGTP + H2O <=> dGMP + Diphosphate (R01855, EC 3.6.1.-). Catalysed by XTP/dITP diphosphohydrolase: CbuG_1968.
dGMP <=> Deoxyguanosine. dGMP + H2O <=> Deoxyguanosine + Orthophosphate (R01968, EC 3.1.3.5). Catalysed by 5'-nucleotidase: CbuG_0777; 5'/3'-nucleotidase: surE.
dGMP <=> dGDP. ATP + dGMP <=> ADP + dGDP (R02090, EC 2.7.4.8). Catalysed by guanylate kinase: gmk.
N6-Succino-2-amino-2'-deoxyadenylate => dZMP. N6-Succino-2-amino-2'-deoxyadenylate <=> dZMP + Fumarate (R12851, EC 4.3.2.2). Catalysed by adenylosuccinate lyase: purB.
dZMP => dZDP. dZMP + ATP <=> dZDP + ADP (R12852, EC 2.7.4.8). Catalysed by guanylate kinase: gmk.
dZDP => dZTP. dZDP + ATP <=> dZTP + ADP (R12853, EC 2.7.4.6). Catalysed by nucleoside-diphosphate kinase: ndk.
Deoxyguanosine <=> Guanine. Deoxyguanosine + Orthophosphate <=> Guanine + 2-Deoxy-D-ribose 1-phosphate (R01969, EC 2.4.2.1). Catalysed by purine-nucleoside phosphorylase: xapA.
GTP => Guanosine 3'-diphosphate 5'-triphosphate. ATP + GTP <=> AMP + Guanosine 3'-diphosphate 5'-triphosphate (R00429, EC 2.7.6.5). Catalysed by GTP pyrophosphokinase: relA (CbuG_0636); GTP diphosphokinase / guanosine-3',5'-bis(diphosphate) 3'-diphosphatase: spoT (CbuG_1702).
Guanosine 3',5'-bis(diphosphate) <=> GDP. Guanosine 3',5'-bis(diphosphate) + H2O <=> GDP + Diphosphate (R00336, EC 3.1.7.2). Catalysed by GTP diphosphokinase / guanosine-3',5'-bis(diphosphate) 3'-diphosphatase: spoT.
3',5'-Cyclic GMP => GMP. 3',5'-Cyclic GMP + H2O <=> GMP (R01234, EC 3.1.4.17). Catalysed by 3',5'-cyclic-nucleotide phosphodiesterase: cpdP.
IDP <=> ITP. ATP + IDP <=> ADP + ITP (R00722, EC 2.7.4.6). Catalysed by nucleoside-diphosphate kinase: ndk.
ITP => IMP. ITP + H2O <=> IMP + Diphosphate (R00720, EC 3.6.1.66). Catalysed by XTP/dITP diphosphohydrolase: CbuG_1968.
ADP-ribose => D-Ribose 5-phosphate. ADP-ribose + H2O <=> AMP + D-Ribose 5-phosphate (R01054, EC 3.6.1.-). Catalysed by ADP compounds hydrolase: nudE (CbuG_1402).
alpha-D-Ribose 1-phosphate <=> D-Ribose 5-phosphate (R01057, EC 5.4.2.2). Catalysed by phosphomannomutase / phosphoglucomutase: algC (CbuG_1711).
XTP => Xanthosine 5'-phosphate. XTP + H2O <=> Xanthosine 5'-phosphate + Diphosphate (R02720, EC 3.6.1.66). Catalysed by XTP/dITP diphosphohydrolase: CbuG_1968.
dIDP <=> dITP. ATP + dIDP <=> ADP + dITP (R03530, EC 2.7.4.6). Catalysed by nucleoside-diphosphate kinase: ndk.
dITP => 2'-Deoxyinosine 5'-phosphate. dITP + H2O <=> 2'-Deoxyinosine 5'-phosphate + Diphosphate (R03531, EC 3.6.1.66). Catalysed by XTP/dITP diphosphohydrolase: CbuG_1968.
3'-AMP => Adenosine. 3'-AMP + H2O <=> Adenosine + Orthophosphate (R01562, EC 3.1.3.6). Catalysed by 5'/3'-nucleotidase: surE.
Guanosine 3'-phosphate => Guanosine. Guanosine 3'-phosphate + H2O <=> Guanosine + Orthophosphate (R02148, EC 3.1.3.6). Catalysed by 5'/3'-nucleotidase: surE.
Sulfate => Adenylyl sulfate. ATP + Sulfate <=> Diphosphate + Adenylyl sulfate (R00529, EC 2.7.7.4). Catalysed by sulfate adenylyltransferase: CbuG_1302.

[Modules complete in this genome]
Adenine ribonucleotide biosynthesis, IMP => ADP,ATP (M00049)
Guanine ribonucleotide biosynthesis, IMP => GDP,GTP (M00050)
Deoxyribonucleotide biosynthesis, ADP/GDP/CDP/UDP => dATP/dGTP/dCTP/dUTP (M00053)
PRPP biosynthesis, ribose-5P => PRPP (M00005)
